N-glycan degradation in Escherichia coli F11
Subsystem of AGORA2 Escherichia coli F11, a genome-scale metabolic model of Escherichia coli F11, version 2.01. It holds 5 reactions and 6 genes.

1. CMP-N-acetylneuraminate:alpha-N-acetylneuraminyl-2,3-beta-D-galactoside alpha-2,8-N-acetylneuraminyltransferase (ANANBGANANT)
   CMP-N-acetyl-beta-neuraminate(2-) + alpha-N-acetylneuraminosyl-(2->3)-beta-D-galactosyl-(1->4)-beta-D-glucosylceramide(1-) <-> CMP + GD3 + proton  (cytosol)
   Genes: ECF11_RS19140 or WP_000347227.1

2. CMP-N-acetylneuraminate:alpha-N-acetylneuraminyl-2,3-beta-D-galactoside alpha-2,8-N-acetylneuraminyltransferase (ANANGAANT)
   alpha-N-Acetylneuraminyl-2,3-beta-D-galactosyl-R + CMP-N-acetyl-beta-neuraminate(2-) <-> alpha-N-Acetylneuraminyl-2,8-alpha-N-acetylneuraminyl-2,3-beta-D- galactosyl-R + CMP + proton  (cytosol)
   Genes: WP_000347227.1 or ECF11_RS19140

3. beta-L-galactose-1-phosphate phosphohydrolase (BGALPPH)
   D-galactopyranose 1-phosphate + Water <-> L-Galactose + hydrogenphosphate  (cytosol)
   Genes: WP_001298457.1

4. Dolichyl-beta-D-mannosyl-phosphate dolichylphosphohydrolase (DCLMPDOH)
   Dolichyl phosphate D-mannose, human liver homolog + 10 Water <-> dolichyl phosphate(2-) + 10 proton + 10 D-Mannose  (cytosol)
   Genes: WP_001329855.1

5. UDP-alpha-D-galactose:D-galactosyl-(1->4)-beta-D-glucosyl-R 3-beta-galactosyltransferase (GALGGT)
   D-Galactosyl-1,4-beta-D-glucosyl-R + UDP-D-galactose(2-) <-> D-Galactosyl-1,3-beta-D-galactosyl-1,4-beta-D-glucosyl-R + proton + UDP  (cytosol)
   Genes: ECF11_RS15065 or WP_000139678.1

Genes: ECF11_RS19140, WP_000347227.1, WP_001298457.1, WP_001329855.1, ECF11_RS15065, WP_000139678.1